Propanoate metabolism - Bordetella parapertussis Bpp5
KEGG pathway bpar00640
Organism: Bordetella parapertussis Bpp5 (Prokaryotes > Bacteria > Betaproteobacteria > Bordetella)
Genes are placed on KEGG's reference pathway by orthology. The organism may not use every step.
Only part of this genome's gene assignments is listed here.
Class: Metabolism > Carbohydrate metabolism

[Methylcitrate cycle (module M00982, complete in this genome)]
1. Oxaloacetate + Propanoyl-CoA <=> 2-Methylcitrate. 2-Methylcitrate + CoA <=> Propanoyl-CoA + Oxaloacetate + H2O (R00931, EC 2.3.3.5). Catalysed by 2-methylcitrate synthase: prpC (BN117_3198).
2. 2-Methylcitrate => 2-Methyl-trans-aconitate. 2-Methylcitrate <=> 2-Methyl-trans-aconitate + H2O (R11263, EC 4.2.1.117). Catalysed by 2-methylcitrate dehydratase (2-methyl-trans-aconitate forming): acnA (BN117_3199).
3. 2-Methyl-trans-aconitate <=> (Z)-But-2-ene-1,2,3-tricarboxylate (R11264, EC 5.3.3.-). Catalysed by 2-methylaconitate isomerase: BN117_3200.
Alternative to steps 2-3: 2-Methylcitrate => (Z)-But-2-ene-1,2,3-tricarboxylate. 2-Methylcitrate <=> (Z)-But-2-ene-1,2,3-tricarboxylate + H2O (R04424, EC 4.2.1.79). Catalysed by 2-methylcitrate dehydratase: prpD (BN117_3201).
4. (Z)-But-2-ene-1,2,3-tricarboxylate <=> (2S,3R)-3-Hydroxybutane-1,2,3-tricarboxylate. (2S,3R)-3-Hydroxybutane-1,2,3-tricarboxylate <=> (Z)-But-2-ene-1,2,3-tricarboxylate + H2O (R04425, EC 4.2.1.99). Catalysed by aconitate hydratase A / 2-methylisocitrate dehydratase: acnA (BN117_1547).
5. (2S,3R)-3-Hydroxybutane-1,2,3-tricarboxylate <=> Succinate. (2S,3R)-3-Hydroxybutane-1,2,3-tricarboxylate <=> Pyruvate + Succinate (R00409, EC 4.1.3.30). Catalysed by isocitrate/methylisocitrate lyase: aceA (BN117_3091); methylisocitrate lyase: prpB (BN117_3197).
6. Succinate => Fumarate. Quinone + Succinate <=> Hydroquinone + Fumarate (R02164, EC 1.3.5.1). Catalysed by succinate dehydrogenase flavoprotein subunit: sdhA (BN117_3192); succinate dehydrogenase iron-sulfur subunit: sdhB (BN117_3191); succinate dehydrogenase cytochrome b subunit: sdhC (BN117_3194); succinate dehydrogenase membrane anchor subunit: sdhD (BN117_3193).
7. Fumarate => (S)-Malate. (S)-Malate <=> Fumarate + H2O (R01082, EC 4.2.1.2). Catalysed by fumarate hydratase, class I: BN117_1031; fumarate hydratase subunit alpha: BN117_0350; fumarate hydratase subunit beta: BN117_0349; fumarate hydratase, class II: fumC (BN117_1046).
8. (S)-Malate => Oxaloacetate. (S)-Malate + NAD+ <=> Oxaloacetate + NADH + H+ (R00342, EC 1.1.1.37). Catalysed by malate dehydrogenase: mdH (BN117_3196).

[Further reactions]
Propenoyl-CoA <=> 3-Hydroxypropionyl-CoA. 3-Hydroxypropionyl-CoA <=> Propenoyl-CoA + H2O (R03045, EC 4.2.1.17). Catalysed by enoyl-CoA hydratase: BN117_4214.
3-Oxopropanoate => Acetyl-CoA. 3-Oxopropanoate + CoA + NAD+ <=> Acetyl-CoA + CO2 + NADH + H+ (R00705, EC 1.2.1.18, 1.2.1.27). Catalysed by malonate-semialdehyde dehydrogenase (acetylating) / methylmalonate-semialdehyde dehydrogenase: mmsA (BN117_0814), BN117_2671, BN117_3245.
3-Oxopropanoate => Acetyl-CoA. 3-Oxopropanoate + CoA + NADP+ <=> Acetyl-CoA + CO2 + NADPH + H+ (R00706, EC 1.2.1.18). Catalysed by malonate-semialdehyde dehydrogenase (acetylating) / methylmalonate-semialdehyde dehydrogenase: mmsA, BN117_2671, BN117_3245.
Propanoyl-CoA <=> Propionyladenylate. Propionyladenylate + CoA <=> AMP + Propanoyl-CoA (R00926, EC 6.2.1.1, 6.2.1.17). Catalysed by acetyl-CoA synthetase: BN117_0575, BN117_3207, BN117_3238; propionyl-CoA synthetase: prpE (BN117_3241).
Propionyladenylate <=> Propanoate. ATP + Propanoate <=> Diphosphate + Propionyladenylate (R01354, EC 6.2.1.1, 6.2.1.17). Catalysed by acetyl-CoA synthetase: BN117_0575, BN117_3207, BN117_3238; propionyl-CoA synthetase: prpE.
Propanoate <=> Propanoyl-CoA. ATP + Propanoate + CoA <=> ADP + Orthophosphate + Propanoyl-CoA (R00920, EC 6.2.1.13). Catalysed by acetate---CoA ligase (ADP-forming) subunit beta: BN117_0626; acetate---CoA ligase (ADP-forming): BN117_4354.
Propanoyl phosphate <=> Propanoyl-CoA. Propanoyl-CoA + Orthophosphate <=> Propanoyl phosphate + CoA (R00921, EC 2.3.1.8). Catalysed by phosphate acetyltransferase: BN117_3483.
Enzyme N6-(dihydrolipoyl)lysine => Enzyme N6-(lipoyl)lysine. Enzyme N6-(dihydrolipoyl)lysine + NAD+ <=> Enzyme N6-(lipoyl)lysine + NADH + H+ (R07618, EC 1.8.1.4). Catalysed by dihydrolipoyl dehydrogenase: lpdA (BN117_2396), BN117_2745, odhL (BN117_3179), lpdA (BN117_4295).
Propanoate <=> Propanoyl phosphate. ATP + Propanoate <=> ADP + Propanoyl phosphate (R01353, EC 2.7.2.1). Catalysed by acetate kinase: ackA (BN117_3484).
3-Oxopropanoate <=> beta-Alanine. L-Alanine + 3-Oxopropanoate <=> Pyruvate + beta-Alanine (R00907, EC 2.6.1.18). Catalysed by beta-alanine--pyruvate transaminase: BN117_0815.
beta-Alanine <=> 3-Oxopropanoate. beta-Alanine + 2-Oxoglutarate <=> 3-Oxopropanoate + L-Glutamate (R00908, EC 2.6.1.19). Catalysed by 4-aminobutyrate aminotransferase: goaG (BN117_1510); 4-aminobutyrate aminotransferase / (S)-3-amino-2-methylpropionate transaminase / 5-aminovalerate transaminase: BN117_1757.
Acetyl-CoA => Malonyl-CoA. ATP + Acetyl-CoA + HCO3- <=> ADP + Orthophosphate + Malonyl-CoA (R00742, EC 6.4.1.2). Catalysed by acetyl-CoA carboxylase, biotin carboxylase subunit: accC (BN117_1334), fabG (BN117_3990); acetyl-CoA carboxylase carboxyl transferase subunit alpha: accA (BN117_1440); acetyl-CoA carboxylase carboxyl transferase subunit beta: accD (BN117_3285); acetyl-CoA carboxylase biotin carboxyl carrier protein: BN117_1328, BN117_1336, fabE (BN117_3991).
Malonyl-CoA => Acetyl-CoA. Malonyl-CoA <=> Acetyl-CoA + CO2 (R00233, EC 4.1.1.9). Catalysed by malonyl-CoA decarboxylase: BN117_1589.
(S)-Methylmalonate semialdehyde => Propanoyl-CoA. (S)-Methylmalonate semialdehyde + CoA + NAD+ <=> Propanoyl-CoA + CO2 + NADH + H+ (R00935, EC 1.2.1.27). Catalysed by malonate-semialdehyde dehydrogenase (acetylating) / methylmalonate-semialdehyde dehydrogenase: mmsA, BN117_2671, BN117_3245.
Succinate <=> Succinyl-CoA. ATP + Succinate + CoA <=> ADP + Orthophosphate + Succinyl-CoA (R00405, EC 6.2.1.5). Catalysed by succinyl-CoA synthetase alpha subunit: sucD (BN117_1961); succinyl-CoA synthetase beta subunit: sucC (BN117_1960).
2-Hydroxybutanoic acid <=> 2-Oxobutanoate. 2-Hydroxybutanoic acid + NAD+ <=> 2-Oxobutanoate + NADH + H+ (R01000, EC 1.1.1.27). Catalysed by L-lactate dehydrogenase: ldh (BN117_4125).

[Modules complete in this genome]
Methylcitrate cycle (M00982)
